output_pathwaytools_CFT073 (PaulineGHG/aucomana): thiazole component of thiamine diphosphate biosynthesis I
Organism: an organism or community that the file does not name
4 reactions and 3 genes.

1. 1-deoxy-D-xylulose 5-phosphate synthase
   H+ + pyruvate + D-glyceraldehyde 3-phosphate => 1-deoxy-D-xylulose 5-phosphate + CO2  (cytosol)
   Genes: c0531

2. Adenylyltransferase thiF
   a [ThiS sulfur-carrier protein] + ATP + H+ => a carboxy-adenylated-[ThiS sulfur-carrier protein] + diphosphate  (cytosol)
   Genes: c4949

3. Cysteine desulfurase
   an [L-cysteine desulfurase]-S-sulfanyl-L-cysteine + a [ThiI sulfur-carrier protein]-L-cysteine => an [L-cysteine desulfurase]-L-cysteine + a [ThiI sulfur-carrier protein]-S-sulfanyl-L-cysteine  (cytosol)
   Genes: c3056

4. Cysteine desulfurase
   L-cysteine + an [L-cysteine desulfurase]-L-cysteine => L-alanine + an [L-cysteine desulfurase]-S-sulfanyl-L-cysteine  (cytosol)
   Genes: c3056

Genes: c0531, c3056, c4949